One subsystem of Blautia hydrogenotrophica DSM 10507 (MGXlab/DNNGIOR), a genome-scale metabolic model of Blautia hydrogenotrophica DSM 10507: 4 reactions and 4 genes.

1. GTP diphosphokinase, EC 2.7.6.5
   ATP + GTP -> AMP + Guanosine 3-diphosphate 5-triphosphate + H+  (cytoplasm)
   Genes: 476272.5.peg.250 or 476272.5.peg.48

2. 5-Nucleotidase (dTMP), EC 3.1.3.35, 3.1.3.5, 3.1.3.89
   H2O + NMN -> phosphate + N-Ribosylnicotinamide  (cytoplasm)
   Genes: 476272.5.peg.1854

3. Riboflavin Kinase, EC 2.7.1.26
   ATP + Riboflavin -> ADP + FMN + H+  (cytoplasm)
   Genes: 476272.5.peg.730

4. FMN Adenylyltransferase, EC 2.7.7.2
   ATP + FMN + H+ -> FAD + Diphosphate  (cytoplasm)
   Genes: 476272.5.peg.730

Subsystem: Vitamin B2 metabolism